target_model_Cluster05_otherks_nrps_t1pks (kaist-sbml/gem): Cofactor and Prosthetic Group Biosynthesis (part 1 of 2)
Organism: an organism or community that the file does not name
197 reactions and 185 genes.

1. 4-amino-4-deoxychorismate synthase (ADCS), EC 2.6.1.85
   L-Glutamine + chorismate → 4-amino-4-deoxychorismate + L-Glutamate  (cytoplasm)
   Genes: SAP1_RS22490 or SAP1_RS06405

2. 4-aminobenzoate synthase (ADCL), EC 4.1.3.38
   4-amino-4-deoxychorismate → Pyruvate + 4-Aminobenzoate + H+  (cytoplasm)

3. dihydropteroate synthase (DHPS2), EC 2.5.1.15
   4-Aminobenzoate + 6-hydroxymethyl-dihydropterin pyrophosphate → Diphosphate + Dihydropteroate  (cytoplasm)
   Genes: SAP1_RS24205

4. dihydrofolate synthase (DHFS), EC 6.3.2.12, 6.3.2.17
   Dihydropteroate + ATP + L-Glutamate → ADP + Phosphate + H+ + 7,8-Dihydrofolate  (cytoplasm)
   Genes: SAP1_RS28210

5. dihydrofolate reductase (DHFR), EC 1.5.1.3
   7,8-Dihydrofolate + NADPH + H+ ⇌ 5,6,7,8-Tetrahydrofolate + NADP+  (cytoplasm)

6. 1-deoxy-D-xylulose 5-phosphate synthase (DXPS), EC 2.2.1.7
   Pyruvate + H+ + Glyceraldehyde 3-phosphate → 1-deoxy-D-xylulose 5-phosphate + CO2  (cytoplasm)
   Genes: SAP1_RS10005 or SAP1_RS11800 or SAP1_RS08750

7. 1-deoxy-D-xylulose reductoisomerase (DXPRIi), EC 1.1.1.267
   NADPH + 1-deoxy-D-xylulose 5-phosphate + H+ → 2-C-methyl-D-erythritol 4-phosphate + NADP+  (cytoplasm)
   Genes: SAP1_RS13410

8. 2-C-methyl-D-erythritol 4-phosphate cytidylyltransferase (MEPCT), EC 2.7.7.60
   2-C-methyl-D-erythritol 4-phosphate + H+ + CTP → 4-(cytidine 5'-diphospho)-2-C-methyl-D-erythritol + Diphosphate  (cytoplasm)
   Genes: SAP1_RS20565

9. 4-(cytidine 5'-diphospho)-2-C-methyl-D-erythritol kinase (CDPMEK), EC 2.7.1.148
   ATP + 4-(cytidine 5'-diphospho)-2-C-methyl-D-erythritol → ADP + H+ + 2-phospho-4-(cytidine 5'-diphospho)-2-C-methyl-D-erythritol  (cytoplasm)
   Genes: SAP1_RS18590

10. 2-C-methyl-D-erythritol 2,4-cyclodiphosphate synthase (MECDPS), EC 4.6.1.12
   2-phospho-4-(cytidine 5'-diphospho)-2-C-methyl-D-erythritol → 2-C-methyl-D-erythritol 2,4-cyclodiphosphate + CMP  (cytoplasm)
   Genes: SAP1_RS20560

11. 2C-methyl-D-erythritol 2,4 cyclodiphosphate dehydratase (MECDPDH2)
   2-C-methyl-D-erythritol 2,4-cyclodiphosphate + NADH → H2O + 1-hydroxy-2-methyl-2-(E)-butenyl 4-diphosphate + NAD+  (cytoplasm)
   Genes: SAP1_RS13400 or SAP1_RS08755

12. 1-hydroxy-2-methyl-2-(E)-butenyl 4-diphosphate reductase (dmpp) (DMPPS), EC 1.17.1.2
   NADH + H+ + 1-hydroxy-2-methyl-2-(E)-butenyl 4-diphosphate → NAD+ + H2O + Dimethylallyl diphosphate  (cytoplasm)
   Genes: SAP1_RS16685

13. dimethylallyltranstransferase (DMATT), EC 2.5.1.1
   Isopentenyl diphosphate + Dimethylallyl diphosphate → Geranyl diphosphate + Diphosphate  (cytoplasm)
   Genes: SAP1_RS05630 or SAP1_RS15620 or SAP1_RS15665 or SAP1_RS06165 or SAP1_RS08775

14. geranyltranstransferase (GRTT), EC 2.5.1.10
   Geranyl diphosphate + Isopentenyl diphosphate → Diphosphate + Farnesyl diphosphate  (cytoplasm)
   Genes: SAP1_RS05630 or SAP1_RS15620 or SAP1_RS15665 or SAP1_RS06165 or SAP1_RS08775

15. farnesyltranstransferase (FRTT), EC 2.5.1.29
   Farnesyl diphosphate + Isopentenyl diphosphate → Geranylgeranyl diphosphate + Diphosphate  (cytoplasm)
   Genes: SAP1_RS05630 or SAP1_RS15620 or SAP1_RS15665 or SAP1_RS06165 or SAP1_RS08775

16. geranylgeranyltranstransferase (GGTT), EC 2.5.1.81
   Geranylgeranyl diphosphate + Isopentenyl diphosphate → Diphosphate + all-trans-Pentaprenyl diphosphate  (cytoplasm)
   Genes: SAP1_RS25180 or SAP1_RS15620 or SAP1_RS08775

17. trans-pentaprenyltranstransferase (PENTT)
   Isopentenyl diphosphate + all-trans-Pentaprenyl diphosphate → all-trans-Hexaprenyl diphosphate + Diphosphate  (cytoplasm)
   Genes: SAP1_RS25180 or SAP1_RS15620 or SAP1_RS08775

18. trans-hexaprenyltranstransferase (HEXTT), EC 2.5.1.-
   Isopentenyl diphosphate + all-trans-Hexaprenyl diphosphate → all-trans-Heptaprenyl diphosphate + Diphosphate  (cytoplasm)
   Genes: SAP1_RS25180 or SAP1_RS15620 or SAP1_RS08775

19. trans-hexaprenyltranstransferase (HEPTT)
   all-trans-Heptaprenyl diphosphate + Isopentenyl diphosphate → Diphosphate + all-trans-Octaprenyl diphosphate  (cytoplasm)
   Genes: SAP1_RS25180 or SAP1_RS15620 or SAP1_RS08775

20. trans-octaprenyltranstransferase (OCTTT)
   all-trans-Octaprenyl diphosphate + Isopentenyl diphosphate → Diphosphate + all-trans-Nonaprenyl diphosphate  (cytoplasm)
   Genes: SAP1_RS25180 or SAP1_RS15620 or SAP1_RS08775

21. 1,4-dihydroxy-2-naphthoate nonaprenyltransferase (DHNANT4)
   all-trans-Nonaprenyl diphosphate + H+ + 1,4-Dihydroxy-2-naphthoate → Diphosphate + CO2 + 2-Demethylmenaquinol 9  (cytoplasm)

22. S-adenosylmethione:2-demthylmenaquinole methyltransferase (menaquinone 9) (AMMQLT9)
   2-Demethylmenaquinol 9 + S-Adenosyl-L-methionine → Menaquinol 9 + H+ + S-Adenosyl-L-homocysteine  (cytoplasm)
   Genes: SAP1_RS25010

23. Heme O synthase (HEMEOS), EC 2.5.1.-
   H2O + Farnesyl diphosphate + Protoheme → Heme O + Diphosphate  (cytoplasm)
   Genes: SAP1_RS32580

24. Heme A synthase (HEMEAS), EC 1.3
   Heme O + H2O → 4 H+ + Heme A  (cytoplasm)
   Genes: SAP1_RS32600

25. Undecaprenyl diphosphate synthase (UDCPDPS), EC 2.5.1, 2.5.1.31, 2.5.1.
   Farnesyl diphosphate + 8 Isopentenyl diphosphate → 8 Diphosphate + Undecaprenyl diphosphate  (cytoplasm)
   Genes: SAP1_RS29125 or SAP1_RS16820

26. isopentenyl-diphosphate D-isomerase (IPDDI), EC 5.3.3.2
   Isopentenyl diphosphate ⇌ Dimethylallyl diphosphate  (cytoplasm)
   Genes: SAP1_RS08835

27. 1-hydroxy-2-methyl-2-(E)-butenyl 4-diphosphate reductase (ipdp) (IPDPS), EC 1.17.1.2
   NADH + H+ + 1-hydroxy-2-methyl-2-(E)-butenyl 4-diphosphate → NAD+ + H2O + Isopentenyl diphosphate  (cytoplasm)
   Genes: SAP1_RS16685

28. thiazole phosphate synthesis (THZPSN3)
   dehydroglycine + IscS with bound sulfur + 1-deoxy-D-xylulose 5-phosphate + H+ + ATP + NADPH → Diphosphate + 2 H2O + IscS sulfur acceptor protein + NADP+ + 4-Methyl-5-(2-phosphoethyl)-thiazole + AMP + CO2  (cytoplasm)
   Genes: SAP1_RS31460 and SAP1_RS15305 and SAP1_RS31220 and SAP1_RS14395

29. thiamine-phosphate diphosphorylase (TMPPP), EC 2.5.1.3
   H+ + 2-Methyl-4-amino-5-hydroxymethylpyrimidine diphosphate + 4-Methyl-5-(2-phosphoethyl)-thiazole → Thiamin monophosphate + Diphosphate  (cytoplasm)
   Genes: SAP1_RS31485

30. thiamine-phosphate kinase (TMPK), EC 2.7.4.16
   ATP + Thiamin monophosphate → ADP + Thiamine diphosphate  (cytoplasm)
   Genes: SAP1_RS13970

31. ISC/NIF Cysteine desulfuration (ICYSDS)
   L-Cysteine + IscS sulfur acceptor protein → IscS with bound sulfur + L-Alanine  (cytoplasm)
   Genes: SAP1_RS15305 or SAP1_RS31220 or SAP1_RS14395

32. alanine transaminase (ALATA_L2)
   L-Alanine + Pyridoxal 5'-phosphate → Pyruvate + Pyridoxamine 5'-phosphate  (cytoplasm)
   Genes: SAP1_RS07935 or SAP1_RS14495 or SAP1_RS17750 or SAP1_RS15155

33. pyridoxamine 5'-phosphate oxidase (PYAM5PO), EC 1.4.3.5
   O2 + Pyridoxamine 5'-phosphate + H2O → Pyridoxal 5'-phosphate + Hydrogen peroxide + Ammonium  (cytoplasm)
   Genes: SAP1_RS20010

34. D-alanine transaminase (ALATA_D2)
   Pyridoxal 5'-phosphate + D-Alanine → Pyridoxamine 5'-phosphate + Pyruvate  (cytoplasm)
   Genes: SAP1_RS07935 or SAP1_RS14495 or SAP1_RS17750 or SAP1_RS15155

35. 8-amino-7-oxononanoate synthase (AOXSr2), EC 2.3.1.47
   Pimeloyl-[acyl-carrier protein] + L-Alanine → 8-Amino-7-oxononanoate + CO2 + acyl carrier protein  (cytoplasm)
   Genes: SAP1_RS08655 or SAP1_RS00965 or SAP1_RS36535

36. adenosylmethionine-8-amino-7-oxononanoate transaminase (AMAOTr), EC 2.6.1.62
   8-Amino-7-oxononanoate + S-Adenosyl-L-methionine ⇌ 7,8-Diaminononanoate + S-Adenosyl-4-methylthio-2-oxobutanoate  (cytoplasm)
   Genes: SAP1_RS23595 or SAP1_RS17755 or SAP1_RS13645 or SAP1_RS36525

37. dethiobiotin synthase (DBTS), EC 6.3.3.3
   7,8-Diaminononanoate + CO2 + ATP → ADP + Dethiobiotin + 3 H+ + Phosphate  (cytoplasm)
   Genes: SAP1_RS36520

38. Biotin synthase (BTS5)
   Dethiobiotin + [2Fe-2S] iron-sulfur cluster + S-Adenosyl-L-methionine → L-Methionine + Biotin + H+ + [2Fe-1S] desulfurated iron-sulfur cluster + 5'-Deoxyadenosine  (cytoplasm)
   Genes: SAP1_RS36530

39. SUF [2Fe-2S] regeneration (S2FE2SR)
   SufSE with bound sulfur + H2O + ATP + SufBCD scaffold complex + [2Fe-1S] desulfurated iron-sulfur cluster → SufBCD with bound [2Fe-2S] cluster + 5 H+ + Phosphate + SufSE sulfur acceptor complex + ADP  (cytoplasm)
   Genes: SAP1_RS32645 and SAP1_RS31275 and SAP1_RS32640 and SAP1_RS32630 and SAP1_RS32625

40. SUF [2Fe-2S] Synthesis II (S2FE2SS2)
   2 SufSE with bound sulfur + ATP + SufBCD with bound [2Fe-2S] cluster + H2O + FADH2 + 2 Fe2+ → ADP + FAD + 7 H+ + Phosphate + 2 SufSE sulfur acceptor complex + SufBCD with two bound [2Fe-2S] clusters  (cytoplasm)
   Genes: SAP1_RS32645 and SAP1_RS31275 and SAP1_RS32640 and SAP1_RS32630 and SAP1_RS32625

41. SUF [4Fe-4S] Reduction (S4FE4SR)
   SufBCD with two bound [2Fe-2S] clusters + FADH2 + 2 H+ → SufBCD with bound [4Fe-4S] cluster + FAD  (cytoplasm)
   Genes: SAP1_RS32640 and SAP1_RS32630 and SAP1_RS32625

42. SUF [4Fe-4S] Transfer (S4FE4ST)
   SufBCD with bound [4Fe-4S] cluster + 4 H+ → SufBCD scaffold complex + [4Fe-4S] iron-sulfur cluster  (cytoplasm)
   Genes: SAP1_RS32640 and SAP1_RS32630 and SAP1_RS32625

43. Lipoate synthase (LIPOS)
   NAD+ + [4Fe-4S] iron-sulfur cluster + 2 S-Adenosyl-L-methionine + octanoate (protein bound) → 2 L-Methionine + NADH + lipoate (protein bound) + 2 5'-Deoxyadenosine + [2Fe-2S] iron-sulfur cluster + 2 Fe2+  (cytoplasm)
   Genes: SAP1_RS31040

44. 5'-deoxyadenosine nuclosidase (5DOAN)
   5'-Deoxyadenosine + H2O → Adenine + 5'-deoxyribose  (cytoplasm)

45. Ferrochelatase (FCLT), EC 4.99.1.1
   Protoporphyrin + Fe2+ → Protoheme + 2 H+  (cytoplasm)
   Genes: SAP1_RS12605

46. SUF [2Fe-2S] Synthesis (S2FE2SS)
   SufBCD scaffold complex + 2 Fe2+ + H2O + ATP + FADH2 + 2 SufSE with bound sulfur → ADP + SufBCD with bound [2Fe-2S] cluster + 7 H+ + Phosphate + FAD + 2 SufSE sulfur acceptor complex  (cytoplasm)
   Genes: SAP1_RS32645 and SAP1_RS31275 and SAP1_RS32640 and SAP1_RS32630 and SAP1_RS32625

47. SUF [2Fe-2S] Transfer (S2FE2ST)
   SufBCD with bound [2Fe-2S] cluster + 4 H+ → SufBCD scaffold complex + [2Fe-2S] iron-sulfur cluster  (cytoplasm)
   Genes: SAP1_RS32640 and SAP1_RS32630 and SAP1_RS32625

48. SUF Cysteine desulfuration (SCYSDS)
   L-Cysteine + SufSE sulfur acceptor complex → L-Alanine + SufSE with bound sulfur  (cytoplasm)
   Genes: SAP1_RS32645 or SAP1_RS31275

49. sirohydrochlorin ferrochelatase (SHCHF), EC 4.99.1.4
   sirohydrochlorin + Fe2+ → 3 H+ + Siroheme  (cytoplasm)
   Genes: SAP1_RS34990

50. biotin-[acetyl-CoA-carboxylase] ligase (BACCL), EC 6.2.1.11, 6.3.4.10, 6.3.4.11
   H+ + ATP + Biotin → Biotinyl-5'-AMP + Diphosphate  (cytoplasm)
   Genes: SAP1_RS17300

51. acyl-carrier-protein phosphodiesterase (ACPpds), EC 3.1.4.14
   H2O + acyl carrier protein → Pantetheine 4'-phosphate + apoprotein + H+  (cytoplasm)
   Genes: SAP1_RS22540

52. acyl-carrier protein synthase (ACPS1), EC 2.7.8.7
   CoA + apoprotein → Adenosine 3',5'-bisphosphate + acyl carrier protein + H+  (cytoplasm)
   Genes: SAP1_RS25695

53. pantetheine-phosphate adenylyltransferase (PTPATi), EC 2.7.7.3
   ATP + Pantetheine 4'-phosphate + H+ → Dephospho-CoA + Diphosphate  (cytoplasm)
   Genes: SAP1_RS13935

54. dephospho-CoA kinase (DPCOAK), EC 2.7.1.24
   ATP + Dephospho-CoA → CoA + ADP + H+  (cytoplasm)
   Genes: SAP1_RS32180

55. MoaD sulfuration (nadh, assumed) (MOADSUx)
   MoaD Protein with bound AMP + NADH + IscS with bound sulfur → NAD+ + MoaD Protein with thiocarboxylate + IscS sulfur acceptor protein + AMP  (cytoplasm)
   Genes: SAP1_RS15935 and SAP1_RS15305 and SAP1_RS31220 and SAP1_RS14395

56. molybdopterin synthase (MPTS)
   Cu2+ + 2 MoaD Protein with thiocarboxylate + cyclic pyranopterin monophosphate → 5 H+ + 2 MoaD Protein with carboxylate + molybdopterin  (cytoplasm)
   Genes: SAP1_RS15935

57. molybdopterin synthase sulfurylase (MPTSS)
   ATP + H+ + MoaD Protein with carboxylate → MoaD Protein with bound AMP + Diphosphate  (cytoplasm)
   Genes: SAP1_RS16050

58. molybdopterin adenylyltransferase (MPTAT), EC 2.7.7.75
   ATP + molybdopterin + H+ → Diphosphate + adenylated molybdopterin  (cytoplasm)
   Genes: SAP1_RS19020

59. bis-molybdenum cofactor synthase (BMOCOS)
   adenylated molybdopterin + molybdenum cofactor → Cu2+ + bis-molybdenum cofactor + AMP  (cytoplasm)
   Genes: SAP1_RS19030

60. bis-molybdopterin guanine dinucleotide synthase (single GDP) (BMOGDS1)
   bis-molybdenum cofactor + H+ + GTP → Diphosphate + bis-molybdopterin mono-guanine dinucleotide  (cytoplasm)
   Genes: SAP1_RS22645

61. bis-molybdopterin guanine dinucleotide synthase (BMOGDS2)
   GTP + H+ + bis-molybdopterin mono-guanine dinucleotide → bis-molybdopterin guanine dinucleotide + Diphosphate  (cytoplasm)
   Genes: SAP1_RS22645

62. tungsten bispterin cofactor synthase (BWCOS)
   adenylated molybdopterin + tungsten binding cofactor → tungsten bispterin cofactor + Cu2+ + AMP  (cytoplasm)
   Genes: SAP1_RS19030

63. tungsten bispterin guanine dinucleotide synthase (single GDP) (BWCOGDS1)
   GTP + tungsten bispterin cofactor + H+ → Diphosphate + tungsten bispterin cofactor mono-guanine dinucleotide  (cytoplasm)
   Genes: SAP1_RS22645

64. tungsten bispterin guanine dinucleotide synthase (BWCOGDS2)
   GTP + H+ + tungsten bispterin cofactor mono-guanine dinucleotide → Diphosphate + tungsten bispterin cofactor guanine dinucleotide  (cytoplasm)
   Genes: SAP1_RS22645

65. molybdenum cofactor synthase (MOCOS)
   2 H+ + adenylated molybdopterin + Molybdate → Cu2+ + molybdenum cofactor + H2O + AMP  (cytoplasm)
   Genes: SAP1_RS19030

66. molybdopterin guanine dinucleotide synthase (MOGDS)
   GTP + H+ + molybdenum cofactor → Diphosphate + molybdopterin guanine dinucleotide  (cytoplasm)
   Genes: SAP1_RS22645

67. tungsten pterin cofactor synthase (WCOS)
   2 H+ + tungstate + adenylated molybdopterin → Cu2+ + H2O + tungsten binding cofactor + AMP  (cytoplasm)
   Genes: SAP1_RS19030

68. Glutamyl-tRNA synthetase (GLUTRS), EC 6.1.1, 6.1.1.17, 6.1.1.24
   ATP + L-Glutamate + tRNA (Glu) → Diphosphate + L-Glutamyl-tRNA(Glu) + AMP  (cytoplasm)
   Genes: SAP1_RS14075

69. glutamyl-tRNA reductase (GLUTRR), EC 1.2.1.70
   NADPH + H+ + L-Glutamyl-tRNA(Glu) → L-Glutamate 1-semialdehyde + tRNA (Glu) + NADP+  (cytoplasm)
   Genes: SAP1_RS24555

70. glutamate-1-semialdehyde aminotransferase (G1SAT), EC 5.4.3.8
   L-Glutamate 1-semialdehyde ⇌ 5-Amino-4-oxopentanoate  (cytoplasm)
   Genes: SAP1_RS24830

71. porphobilinogen synthase (PPBNGS), EC 4.2.1.24
   2 5-Amino-4-oxopentanoate → Porphobilinogen + H+ + 2 H2O  (cytoplasm)
   Genes: SAP1_RS24570

72. hydroxymethylbilane synthase (HMBS), EC 2.5.1.61, 4.3.1.8
   H2O + 4 Porphobilinogen → Hydroxymethylbilane + 4 Ammonium  (cytoplasm)
   Genes: SAP1_RS24560 or SAP1_RS05710

73. uroporphyrinogen-III synthase (UPP3S), EC 4.2.1.75
   Hydroxymethylbilane → Uroporphyrinogen III + H2O  (cytoplasm)
   Genes: SAP1_RS24565

74. uroporphyrinogen methyltransferase (UPP3MT), EC 2.1.1.107
   Uroporphyrinogen III + 2 S-Adenosyl-L-methionine → dihydrosirohydrochlorin + 2 S-Adenosyl-L-homocysteine + H+  (cytoplasm)
   Genes: SAP1_RS34990

75. precorrin-2 C20-methyltransferase (PC20M), EC 2.1.1.130
   dihydrosirohydrochlorin + S-Adenosyl-L-methionine → H+ + Precorrin 3A + S-Adenosyl-L-homocysteine  (cytoplasm)
   Genes: SAP1_RS33055

76. precorrin-3B synthase (PC3BS)
   0.5 O2 + H+ + Precorrin 3A → Precorrin 3B  (cytoplasm)

77. precorrin-3B C17-methyltransferase (PC17M), EC 2.1.1.131
   Precorrin 3B + S-Adenosyl-L-methionine → S-Adenosyl-L-homocysteine + 3 H+ + Precorrin 4  (cytoplasm)
   Genes: SAP1_RS33035

78. precorrin-4 C11-methyltransferase (PC11M), EC 2.1.1.133
   S-Adenosyl-L-methionine + Precorrin 4 → Precorrin 5 + H+ + S-Adenosyl-L-homocysteine  (cytoplasm)
   Genes: SAP1_RS33045

79. precorrin-6A synthase (PC6AS)
   Precorrin 5 + H2O + S-Adenosyl-L-methionine → Acetate + S-Adenosyl-L-homocysteine + H+ + Precorrin 6A  (cytoplasm)
   Genes: SAP1_RS08510

80. precorrin-6A reductase (PC6AR), EC 1.3.1.54
   H+ + NADPH + Precorrin 6A → Precorrin 6B + NADP+  (cytoplasm)
   Genes: SAP1_RS08520

81. precorrin-6Y C5,15-methyltransferase (decarboxylating) (PC6YM), EC 2.1.1.132
   Precorrin 6B + 2 S-Adenosyl-L-methionine → 2 S-Adenosyl-L-homocysteine + 2 H+ + CO2 + Precorrin 8  (cytoplasm)
   Genes: SAP1_RS34980 or SAP1_RS33040

82. precorrin-8X methylmutase (PC8XM), EC 5.4.99.61
   Precorrin 8 + H+ → Hydrogenobyrinate  (cytoplasm)
   Genes: SCO3282

83. hydrogenobyrinic acid a,c-diamide synthase (glutamine-hydrolysing) (HBADAS)
   Hydrogenobyrinate + H2O + 2 ATP + 2 L-Glutamine → 2 ADP + 2 H+ + Hydrogenobyrinate a,c diamide + 2 L-Glutamate + Diphosphate  (cytoplasm)
   Genes: SAP1_RS33060

84. O-Phospho-4-hydroxy-L-threonine:2-oxoglutarate aminotransferase (OHPBAT), EC 2.6.1.52
   L-Glutamate + 2-Oxo-3-hydroxy-4-phosphobutanoate ⇌ O-Phospho-4-hydroxy-L-threonine + 2-Oxoglutarate  (cytoplasm)
   Genes: SAP1_RS20125

85. 4-Hydroxy-L-threonine synthase (4HTHRS), EC 4.2.3, 4.2.3.1
   H2O + O-Phospho-4-hydroxy-L-threonine → 4-Hydroxy-L-threonine + Phosphate  (cytoplasm)
   Genes: SAP1_RS15200 or SAP1_RS20380

86. cobaltochelatase (COCHL), EC 6.6.1.2
   Hydrogenobyrinate a,c diamide + ATP + Co2+ + H2O → ADP + Phosphate + 2 H+ + Cob(II)yrinate a,c diamide  (cytoplasm)
   Genes: SAP1_RS33075

87. cob(II)yrinic acid a,c-diamide reductase (CYRDAR)
   NADH + 2 Cob(II)yrinate a,c diamide → 2 Cob(I)yrinate a,c diamide + NAD+ + H+  (cytoplasm)

88. cob(I)yrinic acid a,c-diamide adenosyltransferase (CYRDAAT), EC 2.5.1.17
   ATP + Cob(I)yrinate a,c diamide + H+ → Inorganic triphosphate + Adenosyl cobyrinate diamide  (cytoplasm)
   Genes: SAP1_RS33065

89. adenosylcobyric acid synthase (glutamine-hydrolysing) (ADCYRS), EC 6.3.5.10
   4 ATP + Adenosyl cobyrinate diamide + 4 H2O + 4 L-Glutamine → adenosyl-cobyric acid + 4 H+ + 4 Phosphate + 4 L-Glutamate + 4 ADP  (cytoplasm)
   Genes: SAP1_RS33080

90. adenosylcobinamide-phosphate synthase (ADCPS1), EC 6.3.1.10
   1-Aminopropan-2-ol + ATP + adenosyl-cobyric acid → ADP + Adenosyl cobinamide + Phosphate + H+  (cytoplasm)
   Genes: SAP1_RS33085

91. Adenosyl cobinamide kinase (ADOCBIK), EC 2.7.1.156
   ATP + Adenosyl cobinamide → ADP + Adenosyl cobinamide phosphate + H+  (cytoplasm)
   Genes: SAP1_RS31150

92. Adenosyl cobinamide phosphate guanyltransferase (ACBIPGT), EC 2.7.7.62
   Adenosyl cobinamide phosphate + GTP + H+ → Adenosine-GDP-cobinamide + Diphosphate  (cytoplasm)
   Genes: SAP1_RS31150

93. Adenosylcobalamin 5'-phosphate synthase (ADOCBLS), EC 2.7.8.26
   N1-(alpha-D-ribosyl)-5,6-dimethylbenzimidazole + Adenosine-GDP-cobinamide → GMP + H+ + Adenosylcobalamin  (cytoplasm)
   Genes: SAP1_RS31120

94. Cobinamide adenyltransferase (CBIAT), EC 2.5.1.17
   ATP + H+ + Cobinamide ⇌ Adenosyl cobinamide + Inorganic triphosphate  (cytoplasm)
   Genes: SAP1_RS33065

95. adenosylcobinamide-phosphate synthase (ADCPS2), EC 6.3.1.10
   adenosyl-cobyric acid + ATP + D-1-Aminopropan-2-ol O-phosphate → Phosphate + H+ + Adenosyl cobinamide phosphate + ADP  (cytoplasm)
   Genes: SAP1_RS33085

96. sirohydrochlorin cobaltochelatase (SHCHCC), EC 4.99.1.3
   dihydrosirohydrochlorin + Co2+ → cobalt-precorrin 2 + 3 H+  (cytoplasm)
   Genes: SAP1_RS11260 or SAP1_RS33025

97. cobalt-precorrin-2 C20-methyltransferase (CPC2MT), EC 2.1.1.151
   cobalt-precorrin 2 + S-Adenosyl-L-methionine → S-Adenosyl-L-homocysteine + H+ + cobalt-precorrin 3  (cytoplasm)
   Genes: SAP1_RS33055

98. cobalt-precorrin-3B C17-methyltransferase (CPC3MT), EC 2.1.1.131
   cobalt-precorrin 3 + S-Adenosyl-L-methionine → S-Adenosyl-L-homocysteine + cobalt-precorrin 4  (cytoplasm)
   Genes: SAP1_RS33035

99. cobalt-precorrin-4 C11-methyltransferase (CPC4MT), EC 2.1.1.133
   S-Adenosyl-L-methionine + cobalt-precorrin 4 → S-Adenosyl-L-homocysteine + H+ + cobalt-precorrin 5  (cytoplasm)
   Genes: SAP1_RS33045

100. cobalt-precorrin-5 C1-methyltransferase (CPC5MT), EC 2.1.1.-
   cobalt-precorrin 5 + H2O + S-Adenosyl-L-methionine → Acetaldehyde + S-Adenosyl-L-homocysteine + cobalt-precorrin 6 + H+  (cytoplasm)
   Genes: SAP1_RS33035

101. cobalt-precorrin-6A reductase (CPC6R), EC 1.3.1.54
   cobalt-precorrin 6 + H+ + NADPH → NADP+ + cobalt-dihydro-precorrin 6  (cytoplasm)
   Genes: SAP1_RS08520